# Viral life cycle - HIV-1 - Chryseobacterium sp. C-71
KEGG pathway ctur03250
Organism: Chryseobacterium sp. C-71 (Prokaryotes > Bacteria > Bacteroidota > Chryseobacterium)
Derived from the reference map by orthology, which does not show that the pathway is active here.
Class: Genetic Information Processing > Information processing in viruses

Genes
  LNP04_01370: peptidylprolyl isomerase [K03767; EC 5.2.1.8]
